Path2Models BMID000000142479: Lipopolysaccharide biosynthesis
Organism: Escherichia coli NA114
20 reactions and 28 genes.
The model assigns no subsystems; reactions are grouped by the KEGG pathway of their KEGG reaction, so a group may be only a fragment of its pathway. Arrows are two-way because the pipeline did not curate directions.

- sedoheptulose 7-phosphate(2-) <-> D-glycero-beta-D-manno-heptose 7-phosphate in the intracellular. D-glycero-beta-D-manno-heptose-7-phosphate aldose-ketose-isomerase (EC 5.3.1.28), encoded by ECNA114_0204. KEGG R05645.
- H(+) + D-glycero-beta-D-manno-heptose 1,7-bisphosphate + ADP <-> D-glycero-beta-D-manno-heptose 7-phosphate + ATP in the intracellular. ATP:D-glycero-beta-D-manno-heptose 7-phosphate 1-phosphotransferase (EC 2.7.1.167), encoded by ECNA114_3145. KEGG R05646.
- D-glycero-beta-D-manno-heptose 1,7-bisphosphate + H2O <-> D-glycero-beta-D-manno-heptose 1-phosphate + phosphate in the intracellular. D-glycero-beta-D-manno-heptose 1,7-bisphosphate 7-phosphohydrolase (EC 3.1.3.82), encoded by ECNA114_0191 or MetaCyc_GI9U_191_MONOMER. KEGG R05647.
- H(+) + D-glycero-beta-D-manno-heptose 1-phosphate + ATP <-> diphosphate(3-) + ADP-D-glycero-D-manno-heptose(2-) in the intracellular. ATP:D-glycero-beta-D-manno-heptose 1-phosphate adenylyltransferase (EC 2.7.7.70), encoded by ECNA114_3145. KEGG R05644.
- ADP-D-glycero-D-manno-heptose(2-) <-> ADP-L-glycero-beta-D-manno-heptose in the intracellular. ADP-D-glycero-D-manno-heptose 6-epimerase (EC 5.1.3.20), encoded by ECNA114_3772 or MetaCyc_GI9U_3859_MONOMER. KEGG R05176.
- H(+) + diphosphate(3-) + CMP-3-deoxy-D-manno-octulosonate <-> CTP(3-) + 3-deoxy-D-manno-octulosonate in the intracellular. CTP:3-deoxy-D-manno-octulosonate cytidylyltransferase (EC 2.7.7.38), encoded by ECNA114_1004 or ECNA114_3031 or MetaCyc_GI9U_1024_MONOMER. KEGG R03351.
- phosphate + 3-deoxy-D-manno-octulosonate <-> 8-phosphonato-3-deoxy-D-manno-oct-2-ulosonate(3-) + H2O in the intracellular. 3-Deoxy-D-manno-octulosonate-8-phosphate 8-phosphohydrolase (EC 3.1.3.45), encoded by ECNA114_3277 or MetaCyc_GI9U_3347_MONOMER. KEGG R03350.
- D-arabinose 5-phosphate + H2O + phosphoenolpyruvate <-> 8-phosphonato-3-deoxy-D-manno-oct-2-ulosonate(3-) + phosphate in the intracellular. phosphoenolpyruvate:D-arabinose-5-phosphate C-(1-carboxyvinyl)transferase (phosphate-hydrolysing, 2-carboxy-2-oxoethyl-forming) (EC 2.5.1.55, 4.1.2.16), encoded by ECNA114_1380 or MetaCyc_GI9U_1403_MONOMER. KEGG R03254.
- holo-[acyl-carrier protein] + Kdo2-lipid A(6-) <-> (KDO)2-(lauroyl)-lipid IVA + myristoyl-[acyl-carrier protein] in the intracellular. R05075 (EC 2.3.1.-), encoded by ECNA114_1903. KEGG R05075.
- (KDO)2-(lauroyl)-lipid IVA + holo-[acyl-carrier protein] <-> a dodecanoyl-[acp] + (KDO)2-lipid IVA in the intracellular. R05146 (EC 2.3.1.-), encoded by ECNA114_1111 or MetaCyc_GI9U_1132_MONOMER. KEGG R05146.
- H(+) + CMP + (KDO)2-lipid IVA <-> (KDO)-lipid IVA + CMP-3-deoxy-D-manno-octulosonate in the intracellular. CMP-3-deoxy-D-manno-oct-2-ulosonate:(KDO)-lipid IVA 3-deoxy-D-manno-oct-2-ulosonate transferase (EC 2.4.99.13), encoded by ECNA114_3778. KEGG R05074, R06285.
- H(+) + (KDO)-lipid IVA + CMP <-> lipid IVA(4-) + CMP-3-deoxy-D-manno-octulosonate in the intracellular. CMP-3-deoxy-D-manno-oct-2-ulosonate:lipid IVA 3-deoxy-D-manno-oct-2-ulosonate transferase (EC 2.4.99.12), encoded by ECNA114_3778 or MetaCyc_GI9U_3865_MONOMER. KEGG R04658.
- H(+) + lipid IVA(4-) + ADP <-> lipid A disaccharide + ATP in the intracellular. ATP:2,3,2',3'-tetrakis(3-hydroxytetradecanoyl)-D-glucosaminyl-beta-D-1,6-glucosaminyl-alpha-phosphate 4-O'-phosphotransferase (EC 2.7.1.130), encoded by ECNA114_1001 or MetaCyc_GI9U_1021_MONOMER. KEGG R04657.
- H(+) + lipid A disaccharide + UDP <-> UDP-2,3-bis(3-hydroxytetradecanoyl)-D-glucosamine(2-) + lipid X(2-) in the intracellular. UDP-2,3-bis(3-hydroxytetradecanoyl)glucosamine:2,3-bis-(3-hydroxytetradecanoyl)-alpha-D-glucosaminyl-1-phosphate 2,3-bis(3-hydroxytetradecanoyl)-glucosaminyltransferase (EC 2.4.1.182), encoded by ECNA114_0172 or MetaCyc_GI9U_172_MONOMER. KEGG R04606.
- 2 H(+) + lipid X(2-) + UMP(2-) <-> UDP-2,3-bis(3-hydroxytetradecanoyl)-D-glucosamine(2-) + H2O in the intracellular. UDP-2,3-bis[(3R)-3-hydroxymyristoyl]-alpha-D-glucosamine 2,3-bis[(3R)-3-hydroxymyristoyl]-beta-D-glucosaminyl 1-phosphate phosphohydrolase (EC 3.6.1.54), encoded by ECNA114_1432 or MetaCyc_GI9U_1456_MONOMER. KEGG R04549.
- UDP-2,3-bis(3-hydroxytetradecanoyl)-D-glucosamine(2-) + holo-[acyl-carrier protein] <-> (3R)-3-Hydroxytetradecanoyl-[acyl-carrier protein] + UDP-3-O-[(3R)-3-hydroxytetradecanoyl]-D-glucosamine(1-) in the intracellular. (3R)-3-hydroxymyristoyl-[acyl-carrier protein]:UDP-3-O-[(3R)-3-hydroxymyristoyl]-alpha-D-glucosamine N-acetyltransferase (EC 2.3.1.191), encoded by ECNA114_0169. KEGG R04550.
- UDP-3-O-[(3R)-3-hydroxytetradecanoyl]-N-acetyl-alpha-D-glucosamine + holo-[acyl-carrier protein] <-> (3R)-3-Hydroxytetradecanoyl-[acyl-carrier protein] + UDP-N-acetyl-alpha-D-glucosamine(2-) in the intracellular. (R)-3-Hydroxytetradecanoly-[acyl-carrier-protein]:UDP-N-acetyl-glucosamine 3-O-(3-hydroxytetradecanoyl)transferase (EC 2.3.1.129), encoded by ECNA114_0171. KEGG R04567.
- H2O + UDP-3-O-[(3R)-3-hydroxytetradecanoyl]-N-acetyl-alpha-D-glucosamine <-> UDP-3-O-[(3R)-3-hydroxytetradecanoyl]-D-glucosamine(1-) + acetate in the intracellular. UDP-3-O-[(3R)-3-hydroxymyristoyl]-N-acetylglucosamine amidohydrolase (EC 3.5.1.108), encoded by ECNA114_0089 or MetaCyc_GI9U_89_MONOMER. KEGG R04587.
- H2O + D-glycero-alpha-D-manno-heptose 1,7-bisphosphate <-> D-glycero-alpha-D-manno-heptose 1-phosphate + phosphate in the intracellular. D-glycero-alpha-D-manno-heptose 1,7-bisphosphate 7-phosphohydrolase (EC 3.1.3.83), encoded by ECNA114_0191. KEGG R09771.
- sedoheptulose 7-phosphate(2-) <-> D-glycero-alpha-D-manno-heptose 7-phosphate in the intracellular. D-glycero-alpha-D-manno-heptose 7-phosphate aldose-ketose-isomerase (EC 5.3.1.28), encoded by ECNA114_0204. KEGG R09769.

Genes: ECNA114_1004, ECNA114_3031, MetaCyc_GI9U_1024_MONOMER, ECNA114_3277, MetaCyc_GI9U_3347_MONOMER, ECNA114_1001, MetaCyc_GI9U_1021_MONOMER, ECNA114_0172, MetaCyc_GI9U_172_MONOMER, ECNA114_0204, ECNA114_0191, MetaCyc_GI9U_191_MONOMER, ECNA114_3145, ECNA114_1111, MetaCyc_GI9U_1132_MONOMER, ECNA114_1903, ECNA114_3778, MetaCyc_GI9U_3865_MONOMER, ECNA114_3772, MetaCyc_GI9U_3859_MONOMER, ECNA114_1432, MetaCyc_GI9U_1456_MONOMER, ECNA114_1380, MetaCyc_GI9U_1403_MONOMER, ECNA114_0169, ECNA114_0089, MetaCyc_GI9U_89_MONOMER, ECNA114_0171